A KEGG organism pathway
Organism: Paenibacillus sp. M2 (Prokaryotes > Bacteria > Bacilli > Paenibacillus)
Genes are placed on KEGG's reference pathway by orthology. The organism may not use every step.
Only part of this genome's gene assignments is listed here.

[Reactions]
  L-Methionine => S-Adenosyl-L-methionine. Orthophosphate + Diphosphate + S-Adenosyl-L-methionine <=> ATP + L-Methionine + H2O (R00177, EC 2.5.1.6). Catalysed by S-adenosylmethionine synthetase: metK (ACETMN_30320).
  S-Adenosyl-L-methionine => S-Adenosylmethioninamine. S-Adenosyl-L-methionine + H+ <=> S-Adenosylmethioninamine + CO2 (R00178, EC 4.1.1.50). Catalysed by S-adenosylmethionine decarboxylase: speD (ACETMN_07800), speD (ACETMN_26770).
  4-Phospho-L-aspartate => L-Aspartate 4-semialdehyde. L-Aspartate 4-semialdehyde + Orthophosphate + NADP+ <=> 4-Phospho-L-aspartate + NADPH + H+ (R02291, EC 1.2.1.11). Catalysed by aspartate-semialdehyde dehydrogenase: asd (ACETMN_14065).

Name of this pathway: Cysteine and methionine metabolism - Paenibacillus sp. M2
KEGG pathway pamz00270
Class: Metabolism > Amino acid metabolism
